Gut microbiome atlas model msp_0852: Starch and sucrose metabolism
Organism: Absiella dolichum (metagenomic species pangenome msp_0852)
18 reactions.
The model file names no subsystems; reactions are grouped by the subsystem or pathway that their identifiers have in BiGG, VMH, KEGG or MetaCyc, so a group may be only a fragment of its pathway.

1. beta-D-Glucoside glucohydrolase (rxn00020), EC 3.2.1.21
   H2O + CELB → 2 beta-D-Glucose  (cytosol)

2. 1,4-beta-D-Glucan glucohydrolase (rxn00222), EC 3.2.1.74, 3.2.1.21
   H2O + CELB → 2 D-Glucose  (cytosol)

3. Amylomaltase (maltotriose) (rxn08126), EC 2.4.1.25
   Maltose + Amylotriose ⇌ D-Glucose + Maltotetraose  (cytosol)

4. Amylomaltase (maltotetraose) (rxn08127), EC 2.4.1.25
   Maltose + Maltotetraose ⇌ D-Glucose + Maltopentaose  (cytosol)

5. Amylomaltase (maltopentaose) (rxn08128), EC 2.4.1.25
   Maltose + Maltopentaose ⇌ D-Glucose + Maltohexaose  (cytosol)

6. beta-D-Glucose 1-phosphate 1,6-phosphomutase (rxn01967), EC 5.4.2.6
   beta-D-Glucose 1-phosphate ⇌ beta-D-Glucose 6-phosphate  (cytosol)

7. Protein-N(pai)-phosphohistidine:sugar N(pai)-phosphotransferase (rxn05899), EC 2.7.1.69
   H+ + Sucrose + Protein N-pros-phosphohistidine → 6-Phosphosucrose + Protein histidine  (cytosol)

8. Sucrose 6-phosphate fructohydrolase (rxn02760), EC 3.2.1.26
   H2O + 6-Phosphosucrose → D-glucose-6-phosphate + D-Fructose  (cytosol)

9. 1,4-alpha-D-Glucan:orthophosphate alpha-D-glucosyltransferase (rxn06096), EC 2.4.1.1
   Phosphate + H+ + Starch ⇌ Glucose-1-phosphate + Amylose  (cytosol)

10. ATP:alpha-D-glucose-1-phosphate adenyltransferase (rxn00695), EC 2.7.7.27
   ATP + Glucose-1-phosphate ⇌ PPi + ADPglucose  (cytosol)

11. Cyclomaltodextrin dextrin-hydrolase (decyclizing) (rxn06316), EC 3.2.1.54
   H2O + Cyclomaltodextrin → Maltodextrin  (cytosol)

12. D-Glucoside glucohydrolase (rxn06403), EC 3.2.1.21
   H2O + D-Glucoside → D-Glucose + ROH  (cytosol)

13. rxn11965, EC 2.7.1.69
   H+ + TRHL + Protein N-pros-phosphohistidine → Trehalose 6-phosphate + Protein histidine  (cytosol)

14. alpha,alpha-Trehalose-6-phosphate phosphoglucohydrolase (rxn00606), EC 3.2.1.122, 3.2.1.93
   H2O + Trehalose 6-phosphate → D-Glucose + D-glucose-6-phosphate  (cytosol)

15. 1,4-alpha-D-Glucan maltohydrolase (rxn06097), EC 3.2.1.2
   Starch → 4 D-Glucose + Maltose  (cytosol)

16. alpha-D-Glucoside glucohydrolase (rxn00022), EC 3.2.1.20
   H2O + Maltose → 2 D-Glucose  (cytosol)

17. Protein-N(pai)-phosphohistidine:sugar N(pai)-phosphotransferase (rxn06592), EC 2.7.1.69
   H+ + Maltose + Protein N-pros-phosphohistidine → maltose-6-phosphate + Protein histidine  (cytosol)

18. Maltose-6'-phosphate 6-phosphoglucohydrolase (rxn00607), EC 3.2.1.122
   H2O + maltose-6-phosphate → D-Glucose + D-glucose-6-phosphate  (cytosol)